# Carbon metabolism - Vibrio sp. sp1
KEGG pathway vip01200
Organism: Vibrio sp. sp1 (Prokaryotes > Bacteria > other Gammaproteobacteria > Vibrio)
Genes are placed on KEGG's reference pathway by orthology. The organism may not use every step.
Class: Pathway map

Pentose phosphate pathway (Pentose phosphate cycle) (module M00004, complete in this genome):
(1) beta-D-Glucose 6-phosphate => D-Glucono-1,5-lactone 6-phosphate. beta-D-Glucose 6-phosphate + NADP+ <=> D-Glucono-1,5-lactone 6-phosphate + NADPH + H+ (R02736, EC 1.1.1.363, 1.1.1.49). Catalysed by glucose-6-phosphate 1-dehydrogenase: H9L11_00260. Alternatively: beta-D-Glucose 6-phosphate + NAD+ <=> D-Glucono-1,5-lactone 6-phosphate + NADH + H+ (R10907, EC 1.1.1.363). Catalysed by glucose-6-phosphate 1-dehydrogenase: H9L11_00260.
(2) D-Glucono-1,5-lactone 6-phosphate => 6-Phospho-D-gluconate. D-Glucono-1,5-lactone 6-phosphate + H2O <=> 6-Phospho-D-gluconate (R02035, EC 3.1.1.31). Catalysed by 6-phosphogluconolactonase: pgl (H9L11_00255).
(3) 6-Phospho-D-gluconate => D-Ribulose 5-phosphate. 6-Phospho-D-gluconate + NADP+ <=> D-Ribulose 5-phosphate + CO2 + NADPH + H+ (R01528, EC 1.1.1.44). Catalysed by 6-phosphogluconate dehydrogenase: gnd (H9L11_00250). Alternatively: 6-Phospho-D-gluconate + NAD+ <=> D-Ribulose 5-phosphate + CO2 + NADH + H+ (R10221, EC 1.1.1.343). Catalysed by 6-phosphogluconate dehydrogenase: gnd.
(4) D-Ribulose 5-phosphate <=> D-Xylulose 5-phosphate (R01529, EC 5.1.3.1). Catalysed by ribulose-phosphate 3-epimerase: H9L11_04925.
(5) From the product of step 3: D-Ribulose 5-phosphate <=> D-Ribose 5-phosphate. D-Ribose 5-phosphate <=> D-Ribulose 5-phosphate (R01056, EC 5.3.1.6). Catalysed by ribose 5-phosphate isomerase A: rpiA (H9L11_04100).
(6) D-Ribose 5-phosphate + D-Xylulose 5-phosphate <=> Sedoheptulose 7-phosphate + D-Glyceraldehyde 3-phosphate. Sedoheptulose 7-phosphate + D-Glyceraldehyde 3-phosphate <=> D-Ribose 5-phosphate + D-Xylulose 5-phosphate (R01641, EC 2.2.1.1). Catalysed by transketolase: tkt (H9L11_04160), tkt (H9L11_22815).
(7) Sedoheptulose 7-phosphate + D-Glyceraldehyde 3-phosphate <=> D-Erythrose 4-phosphate + D-Fructose 6-phosphate (R08575, EC 2.2.1.2). Catalysed by transaldolase: tal (H9L11_22810).
(8) D-Erythrose 4-phosphate + D-Xylulose 5-phosphate <=> D-Fructose 6-phosphate + D-Glyceraldehyde 3-phosphate. D-Fructose 6-phosphate + D-Glyceraldehyde 3-phosphate <=> D-Erythrose 4-phosphate + D-Xylulose 5-phosphate (R01067, EC 2.2.1.1). Catalysed by transketolase: tkt.
(9) D-Fructose 6-phosphate <=> alpha-D-Glucose 6-phosphate. alpha-D-Glucose 6-phosphate <=> D-Fructose 6-phosphate (R13199, EC 5.3.1.9). Catalysed by glucose-6-phosphate isomerase: pgi (H9L11_04880).
(10) alpha-D-Glucose 6-phosphate <=> beta-D-Glucose 6-phosphate (R02739, EC 5.3.1.9). Catalysed by glucose-6-phosphate isomerase: pgi.

Citrate cycle (TCA cycle, Krebs cycle) (module M00009, complete in this genome):
(1) Acetyl-CoA + Oxaloacetate <=> Citrate. Citrate + CoA <=> Acetyl-CoA + H2O + Oxaloacetate (R00351, EC 2.3.3.1, 2.3.3.5). Catalysed by citrate synthase: H9L11_11240; 2-methylcitrate synthase: prpC (H9L11_15420).
(2) Citrate => Isocitrate. Citrate <=> cis-Aconitate + H2O (R01325, EC 4.2.1.3). Catalysed by aconitate hydratase 2 / 2-methylisocitrate dehydratase: acnB (H9L11_03550). Then: Isocitrate <=> cis-Aconitate + H2O (R01900, EC 4.2.1.3). Catalysed by aconitate hydratase 2 / 2-methylisocitrate dehydratase: acnB. Alternatively: Citrate <=> Isocitrate (R01324, EC 4.2.1.3). Catalysed by aconitate hydratase 2 / 2-methylisocitrate dehydratase: acnB.
(3) Isocitrate => 2-Oxoglutarate. Isocitrate + NADP+ <=> Oxalosuccinate + NADPH + H+ (R01899, EC 1.1.1.42). Catalysed by isocitrate dehydrogenase: H9L11_12055. Then: Oxalosuccinate <=> 2-Oxoglutarate + CO2 (R00268, EC 1.1.1.42). Catalysed by isocitrate dehydrogenase: H9L11_12055. Alternatively: Isocitrate + NADP+ <=> 2-Oxoglutarate + CO2 + NADPH + H+ (R00267, EC 1.1.1.42). Catalysed by isocitrate dehydrogenase: H9L11_12055.
(4) 2-Oxoglutarate + Enzyme N6-(lipoyl)lysine => [Dihydrolipoyllysine-residue succinyltransferase] S-succinyldihydrolipoyllysine. 2-Oxoglutarate + Thiamin diphosphate <=> 3-Carboxy-1-hydroxypropyl-ThPP + CO2 (R00621, EC 1.2.4.2). Catalysed by 2-oxoglutarate dehydrogenase E1 component: sucA (H9L11_11265). Then: 3-Carboxy-1-hydroxypropyl-ThPP + Enzyme N6-(lipoyl)lysine <=> [Dihydrolipoyllysine-residue succinyltransferase] S-succinyldihydrolipoyllysine + Thiamin diphosphate (R03316, EC 1.2.4.2). Catalysed by 2-oxoglutarate dehydrogenase E1 component: sucA. Alternatively: 2-Oxoglutarate + Enzyme N6-(lipoyl)lysine <=> [Dihydrolipoyllysine-residue succinyltransferase] S-succinyldihydrolipoyllysine + CO2 (R01700, EC 1.2.4.2). Catalysed by 2-oxoglutarate dehydrogenase E1 component: sucA.
(5) [Dihydrolipoyllysine-residue succinyltransferase] S-succinyldihydrolipoyllysine => Succinyl-CoA + Enzyme N6-(dihydrolipoyl)lysine. Succinyl-CoA + Enzyme N6-(dihydrolipoyl)lysine <=> CoA + [Dihydrolipoyllysine-residue succinyltransferase] S-succinyldihydrolipoyllysine (R02570, EC 2.3.1.61). Catalysed by 2-oxoglutarate dehydrogenase E2 component (dihydrolipoamide succinyltransferase): odhB (H9L11_11270).
(6) Enzyme N6-(dihydrolipoyl)lysine => Enzyme N6-(lipoyl)lysine. Enzyme N6-(dihydrolipoyl)lysine + NAD+ <=> Enzyme N6-(lipoyl)lysine + NADH + H+ (R07618, EC 1.8.1.4). Catalysed by dihydrolipoyl dehydrogenase: lpdA (H9L11_03640), H9L11_04990.
(7) Succinyl-CoA <=> Succinate. ATP + Succinate + CoA <=> ADP + Orthophosphate + Succinyl-CoA (R00405, EC 6.2.1.5). Catalysed by succinyl-CoA synthetase alpha subunit: sucD (H9L11_11280); succinyl-CoA synthetase beta subunit: sucC (H9L11_11275).
(8) Succinate <=> Fumarate. Quinone + Succinate <=> Hydroquinone + Fumarate (R02164, EC 1.3.5.1). Catalysed by succinate dehydrogenase flavoprotein subunit: sdhA (H9L11_11255); succinate dehydrogenase iron-sulfur subunit: H9L11_11260; succinate dehydrogenase cytochrome b subunit: sdhC (H9L11_11245); succinate dehydrogenase membrane anchor subunit: sdhD (H9L11_11250); succinate dehydrogenase flavoprotein subunit: frdA (H9L11_05470); succinate dehydrogenase iron-sulfur subunit: H9L11_05475; succinate dehydrogenase subunit C: frdC (H9L11_05480); succinate dehydrogenase subunit D: frdD (H9L11_05485).
(9) Fumarate <=> (S)-Malate. (S)-Malate <=> Fumarate + H2O (R01082, EC 4.2.1.2). Catalysed by fumarate hydratase, class I: H9L11_00630; fumarate hydratase, class II: H9L11_05615.
(10) (S)-Malate <=> Oxaloacetate. (S)-Malate + NAD+ <=> Oxaloacetate + NADH + H+ (R00342, EC 1.1.1.37). Catalysed by malate dehydrogenase: mdh (H9L11_08590).

Glycolysis, core module involving three-carbon compounds (module M00002, complete in this genome):
(1) Glycerone phosphate <=> D-Glyceraldehyde 3-phosphate. D-Glyceraldehyde 3-phosphate <=> Glycerone phosphate (R01015, EC 5.3.1.1). Catalysed by triosephosphate isomerase (TIM): tpiA (H9L11_08140).
(2) D-Glyceraldehyde 3-phosphate <=> 3-Phospho-D-glyceroyl phosphate. D-Glyceraldehyde 3-phosphate + Orthophosphate + NAD+ <=> 3-Phospho-D-glyceroyl phosphate + NADH + H+ (R01061, EC 1.2.1.12). Catalysed by glyceraldehyde 3-phosphate dehydrogenase (phosphorylating): gap (H9L11_01940), H9L11_23060.
(3) 3-Phospho-D-glyceroyl phosphate <=> 3-Phospho-D-glycerate. ATP + 3-Phospho-D-glycerate <=> ADP + 3-Phospho-D-glyceroyl phosphate (R01512, EC 2.7.2.3). Catalysed by phosphoglycerate kinase: H9L11_04140.
(4) 3-Phospho-D-glycerate <=> 2-Phospho-D-glycerate. 2-Phospho-D-glycerate <=> 3-Phospho-D-glycerate (R01518, EC 5.4.2.12). Catalysed by 2,3-bisphosphoglycerate-independent phosphoglycerate mutase: gpmM (H9L11_05420).
(5) 2-Phospho-D-glycerate <=> Phosphoenolpyruvate. 2-Phospho-D-glycerate <=> Phosphoenolpyruvate + H2O (R00658, EC 4.2.1.11). Catalysed by enolase 1/2/3: eno (H9L11_03955).
(6) Phosphoenolpyruvate => Pyruvate. ATP + Pyruvate <=> ADP + Phosphoenolpyruvate (R00200, EC 2.7.1.40). Catalysed by pyruvate kinase: pyk (H9L11_01400), pykF (H9L11_08740).

Methylcitrate cycle (module M00982, complete in this genome):
(1) Oxaloacetate + Propanoyl-CoA <=> 2-Methylcitrate. 2-Methylcitrate + CoA <=> Propanoyl-CoA + Oxaloacetate + H2O (R00931, EC 2.3.3.5). Catalysed by 2-methylcitrate synthase: prpC.
(2) 2-Methylcitrate => 2-Methyl-trans-aconitate. 2-Methylcitrate <=> 2-Methyl-trans-aconitate + H2O (R11263, EC 4.2.1.117). Catalysed by 2-methylcitrate dehydratase (2-methyl-trans-aconitate forming): acnD (H9L11_15415).
(3) 2-Methyl-trans-aconitate <=> (Z)-But-2-ene-1,2,3-tricarboxylate (R11264, EC 5.3.3.-). Catalysed by 2-methylaconitate isomerase: prpF (H9L11_15410).
(4) (Z)-But-2-ene-1,2,3-tricarboxylate <=> (2S,3R)-3-Hydroxybutane-1,2,3-tricarboxylate. (2S,3R)-3-Hydroxybutane-1,2,3-tricarboxylate <=> (Z)-But-2-ene-1,2,3-tricarboxylate + H2O (R04425, EC 4.2.1.99). Catalysed by aconitate hydratase 2 / 2-methylisocitrate dehydratase: acnB.
(5) (2S,3R)-3-Hydroxybutane-1,2,3-tricarboxylate <=> Succinate. (2S,3R)-3-Hydroxybutane-1,2,3-tricarboxylate <=> Pyruvate + Succinate (R00409, EC 4.1.3.30). Catalysed by isocitrate/methylisocitrate lyase: aceA (H9L11_09745); methylisocitrate lyase: prpB (H9L11_15425).
(6) Succinate <=> Fumarate. Reaction R02164 (sdhA, H9L11_11260, sdhC, sdhD, frdA, H9L11_05475, frdC, frdD), as in step 8 of module M00009.
(7) Fumarate <=> (S)-Malate. Reaction R01082 (H9L11_00630, H9L11_05615), as in step 9 of module M00009.
(8) (S)-Malate <=> Oxaloacetate. Reaction R00342 (mdh), as in step 10 of module M00009.

Entner-Doudoroff pathway, glucose-6P => glyceraldehyde-3P + pyruvate (module M00008, complete in this genome):
(1) beta-D-Glucose 6-phosphate => D-Glucono-1,5-lactone 6-phosphate. Reaction R02736 (H9L11_00260), as in step 1 of module M00004.
(2) D-Glucono-1,5-lactone 6-phosphate => 6-Phospho-D-gluconate. Reaction R02035 (pgl), as in step 2 of module M00004.
(3) 6-Phospho-D-gluconate => 2-Dehydro-3-deoxy-6-phospho-D-gluconate. 6-Phospho-D-gluconate <=> 2-Dehydro-3-deoxy-6-phospho-D-gluconate + H2O (R02036, EC 4.2.1.12). Catalysed by phosphogluconate dehydratase: H9L11_07140.
(4) 2-Dehydro-3-deoxy-6-phospho-D-gluconate <=> D-Glyceraldehyde 3-phosphate + Pyruvate (R05605, EC 4.1.2.14). Catalysed by 2-dehydro-3-deoxyphosphogluconate aldolase / (4S)-4-hydroxy-2-oxoglutarate aldolase: H9L11_07155, H9L11_20325.

Glycine cleavage system (module M00621, complete in this genome):
(1) Glycine + Lipoylprotein <=> [Protein]-S8-aminomethyldihydrolipoyllysine + CO2 (R03425, EC 1.4.4.2). Catalysed by glycine cleavage system P protein (glycine dehydrogenase): gcvP (H9L11_21495).
(2) [Protein]-S8-aminomethyldihydrolipoyllysine + Tetrahydrofolate <=> Dihydrolipoylprotein + 5,10-Methylenetetrahydrofolate + Ammonia (R04125, EC 2.1.2.10). Catalysed by glycine cleavage system T protein (aminomethyltransferase): gcvT (H9L11_21475).
(3) Dihydrolipoylprotein => Lipoylprotein. Dihydrolipoylprotein + NAD+ <=> Lipoylprotein + NADH + H+ (R03815, EC 1.8.1.4). Catalysed by dihydrolipoyl dehydrogenase: lpdA, H9L11_04990.
(4) From the substrate of step 2: Glycine + Tetrahydrofolate => Ammonia + 5,10-Methylenetetrahydrofolate. Glycine + Tetrahydrofolate + NAD+ <=> 5,10-Methylenetetrahydrofolate + Ammonia + CO2 + NADH + H+ (R01221, EC 1.4.1.27). Catalysed by glycine cleavage system P protein (glycine dehydrogenase): gcvP; dihydrolipoyl dehydrogenase: lpdA, H9L11_04990; glycine cleavage system T protein (aminomethyltransferase): gcvT; glycine cleavage system H protein: gcvH (H9L11_21490).

Serine biosynthesis, glycerate-3P => serine (module M00020, complete in this genome):
(1) 3-Phospho-D-glycerate => 3-Phosphonooxypyruvate. 3-Phospho-D-glycerate + NAD+ <=> 3-Phosphonooxypyruvate + NADH + H+ (R01513, EC 1.1.1.95). Catalysed by D-3-phosphoglycerate dehydrogenase / 2-oxoglutarate reductase: serA (H9L11_04105).
(2) 3-Phosphonooxypyruvate => O-Phospho-L-serine. O-Phospho-L-serine + 2-Oxoglutarate <=> 3-Phosphonooxypyruvate + L-Glutamate (R04173, EC 2.6.1.52). Catalysed by phosphoserine aminotransferase: serC (H9L11_13080).
(3) O-Phospho-L-serine => L-Serine. O-Phospho-L-serine + H2O <=> L-Serine + Orthophosphate (R00582, EC 3.1.3.3). Catalysed by phosphoserine phosphatase: serB (H9L11_03225).

Cysteine biosynthesis, serine => cysteine (module M00021, complete in this genome):
(1) L-Serine => O-Acetyl-L-serine. L-Serine + Acetyl-CoA <=> O-Acetyl-L-serine + CoA (R00586, EC 2.3.1.30). Catalysed by serine O-acetyltransferase: cysE (H9L11_05440).
(2) O-Acetyl-L-serine + Hydrogen sulfide => L-Cysteine. O-Acetyl-L-serine + Hydrogen sulfide <=> L-Cysteine + Acetate (R00897, EC 2.5.1.47). Catalysed by cysteine synthase: H9L11_11755.

Phosphate acetyltransferase-acetate kinase pathway, acetyl-CoA => acetate (module M00579, complete in this genome):
(1) Acetyl-CoA <=> Acetyl phosphate. Acetyl-CoA + Orthophosphate <=> CoA + Acetyl phosphate (R00230, EC 2.3.1.8). Catalysed by phosphate acetyltransferase: pta (H9L11_01635).
(2) Acetyl phosphate <=> Acetate. ATP + Acetate <=> ADP + Acetyl phosphate (R00315, EC 2.7.2.1). Catalysed by acetate kinase: H9L11_01630, H9L11_19910.

Reductive pentose phosphate cycle (Calvin cycle) (module M00165, partly present):
(1) CO2 + D-Ribulose 1,5-bisphosphate => 3-Phospho-D-glycerate. Reaction R00024. No gene is listed for this step.
(2) 3-Phospho-D-glycerate <=> 3-Phospho-D-glyceroyl phosphate. Reaction R01512 (H9L11_04140), as in step 3 of module M00002.
(3) 3-Phospho-D-glyceroyl phosphate <=> D-Glyceraldehyde 3-phosphate. Reaction R01061 (gap, H9L11_23060), as in step 2 of module M00002.
(4) D-Glyceraldehyde 3-phosphate <=> Glycerone phosphate. Reaction R01015 (tpiA), as in step 1 of module M00002.
(5) D-Glyceraldehyde 3-phosphate + Glycerone phosphate <=> D-Fructose 1,6-bisphosphate. D-Fructose 1,6-bisphosphate <=> Glycerone phosphate + D-Glyceraldehyde 3-phosphate (R01068, EC 4.1.2.13). Catalysed by fructose-bisphosphate aldolase, class II: fbaA (H9L11_04135).
(6) D-Fructose 1,6-bisphosphate => D-Fructose 6-phosphate. D-Fructose 1,6-bisphosphate + H2O <=> D-Fructose 6-phosphate + Orthophosphate (R00762, EC 3.1.3.11). Catalysed by fructose-1,6-bisphosphatase II: glpX (H9L11_08165); fructose-1,6-bisphosphatase I: fbp (H9L11_08530).
(7) D-Fructose 6-phosphate + D-Glyceraldehyde 3-phosphate <=> D-Erythrose 4-phosphate + D-Xylulose 5-phosphate. Reaction R01067 (tkt), as in step 8 of module M00004.
(8) D-Erythrose 4-phosphate + Glycerone phosphate => Sedoheptulose 1,7-bisphosphate. Sedoheptulose 1,7-bisphosphate <=> Glycerone phosphate + D-Erythrose 4-phosphate (R01829, EC 4.1.2.13). Catalysed by fructose-bisphosphate aldolase, class II: fbaA.
(9) From the product of step 7: D-Erythrose 4-phosphate + D-Fructose 6-phosphate <=> Sedoheptulose 7-phosphate + D-Glyceraldehyde 3-phosphate. Reaction R08575 (tal), as in step 7 of module M00004.
(10) From the product of step 8: Sedoheptulose 1,7-bisphosphate => Sedoheptulose 7-phosphate. Reaction R01845. No gene is listed for this step.
(11) Sedoheptulose 7-phosphate + D-Glyceraldehyde 3-phosphate <=> D-Ribose 5-phosphate + D-Xylulose 5-phosphate. Reaction R01641 (tkt), as in step 6 of module M00004.
(12) D-Ribose 5-phosphate <=> D-Ribulose 5-phosphate. Reaction R01056 (rpiA), as in step 5 of module M00004.
(13) From the product of step 11: D-Xylulose 5-phosphate <=> D-Ribulose 5-phosphate. Reaction R01529 (H9L11_04925), as in step 4 of module M00004.
(14) D-Ribulose 5-phosphate => D-Ribulose 1,5-bisphosphate. ATP + D-Ribulose 5-phosphate <=> ADP + D-Ribulose 1,5-bisphosphate (R01523, EC 2.7.1.19). Catalysed by phosphoribulokinase: H9L11_05170.

Photorespiration (module M00532, partly present):
(1) D-Ribulose 1,5-bisphosphate => 2-Phosphoglycolate + 3-Phospho-D-glycerate. Reaction R03140. No gene is listed for this step.
(2) 2-Phosphoglycolate => Glycolate. Reaction R01334. No gene is listed for this step.
(3) Glycolate + Oxygen => Glyoxylate + Hydrogen peroxide. Reaction R00475. No gene is listed for this step.
(4) Hydrogen peroxide => Oxygen. 2 Hydrogen peroxide <=> Oxygen + 2 H2O (R00009, EC 1.11.1.6). Catalysed by catalase: H9L11_18825.
(5) From the product of step 3: Glyoxylate + L-Glutamate => 2-Oxoglutarate + Glycine. Glycine + 2-Oxoglutarate <=> Glyoxylate + L-Glutamate (R00372, EC 2.6.1.44). Catalysed by alanine-glyoxylate transaminase / serine-glyoxylate transaminase / serine-pyruvate transaminase: H9L11_04765.
Alternative to step 5: Glyoxylate => Glycine. L-Alanine + Glyoxylate <=> Pyruvate + Glycine (R00369, EC 2.6.1.44). Catalysed by alanine-glyoxylate transaminase / serine-glyoxylate transaminase / serine-pyruvate transaminase: H9L11_04765.
(6) Glycine => L-Serine. 5,10-Methylenetetrahydrofolate + Glycine + H2O <=> Tetrahydrofolate + L-Serine (R00945, EC 2.1.2.1). Catalysed by glycine hydroxymethyltransferase: H9L11_10570, H9L11_21485.
(7) L-Serine + Glyoxylate <=> Hydroxypyruvate + Glycine (R00588, EC 2.6.1.45). Catalysed by alanine-glyoxylate transaminase / serine-glyoxylate transaminase / serine-pyruvate transaminase: H9L11_04765.
(8) Hydroxypyruvate => D-Glycerate. D-Glycerate + NAD+ <=> Hydroxypyruvate + NADH + H+ (R01388, EC 1.1.1.29). Catalysed by glycerate dehydrogenase: H9L11_04630.
(9) D-Glycerate => 3-Phospho-D-glycerate. Reaction R01514. No gene is listed for this step.
(10) From the product of step 7: Glycine => Ammonia. Reaction R01221 (gcvP, lpdA, H9L11_04990, gcvT, gcvH), as in step 4 of module M00621.

C4-dicarboxylic acid cycle, phosphoenolpyruvate carboxykinase type (module M00170, partly present):
(1) Phosphoenolpyruvate => Oxaloacetate. Orthophosphate + Oxaloacetate <=> H2O + Phosphoenolpyruvate + CO2 (R00345, EC 4.1.1.31). Catalysed by phosphoenolpyruvate carboxylase: ppc (H9L11_05025).
(2) Oxaloacetate <=> L-Aspartate. Reaction R00355. No gene is listed for this step.
(3) L-Aspartate <=> Oxaloacetate. Reaction R00355. No gene is listed for this step.
(4) Oxaloacetate => Phosphoenolpyruvate. ATP + Oxaloacetate <=> ADP + Phosphoenolpyruvate + CO2 (R00341, EC 4.1.1.49). Catalysed by phosphoenolpyruvate carboxykinase (ATP): pckA (H9L11_07455).

Further reactions:
Acetyl-CoA => Malonyl-CoA. ATP + Acetyl-CoA + HCO3- <=> ADP + Orthophosphate + Malonyl-CoA (R00742, EC 6.4.1.2). Catalysed by acetyl-CoA carboxylase, biotin carboxylase subunit: accC (H9L11_05655); acetyl-CoA carboxylase carboxyl transferase subunit alpha: accA (H9L11_02650); acetyl-CoA carboxylase carboxyl transferase subunit beta: H9L11_02070, H9L11_19185; acetyl-CoA carboxylase biotin carboxyl carrier protein: H9L11_05650.
3-Hydroxypropionyl-CoA => Propenoyl-CoA. 3-Hydroxypropionyl-CoA <=> Propenoyl-CoA + H2O (R03045, EC 4.2.1.17). Catalysed by 3-hydroxyacyl-CoA dehydrogenase / enoyl-CoA hydratase / 3-hydroxybutyryl-CoA epimerase: fadJ (H9L11_02155); 3-hydroxyacyl-CoA dehydrogenase / enoyl-CoA hydratase / 3-hydroxybutyryl-CoA epimerase / enoyl-CoA isomerase: fadB (H9L11_06975).
Crotonoyl-CoA <=> (S)-3-Hydroxybutanoyl-CoA. (S)-3-Hydroxybutanoyl-CoA <=> Crotonoyl-CoA + H2O (R03026, EC 4.2.1.17). Catalysed by 3-hydroxyacyl-CoA dehydrogenase / enoyl-CoA hydratase / 3-hydroxybutyryl-CoA epimerase: fadJ; 3-hydroxyacyl-CoA dehydrogenase / enoyl-CoA hydratase / 3-hydroxybutyryl-CoA epimerase / enoyl-CoA isomerase: fadB.
(S)-3-Hydroxybutanoyl-CoA <=> Acetoacetyl-CoA. (S)-3-Hydroxybutanoyl-CoA + NAD+ <=> Acetoacetyl-CoA + NADH + H+ (R01975, EC 1.1.1.35). Catalysed by 3-hydroxyacyl-CoA dehydrogenase / enoyl-CoA hydratase / 3-hydroxybutyryl-CoA epimerase: fadJ; 3-hydroxyacyl-CoA dehydrogenase / enoyl-CoA hydratase / 3-hydroxybutyryl-CoA epimerase / enoyl-CoA isomerase: fadB.
Acetoacetyl-CoA <=> Acetyl-CoA. 2 Acetyl-CoA <=> CoA + Acetoacetyl-CoA (R00238, EC 2.3.1.9). Catalysed by acetyl-CoA C-acetyltransferase: H9L11_20050, H9L11_22245, H9L11_22940.
Pyruvate => Phosphoenolpyruvate. ATP + Pyruvate + H2O <=> AMP + Phosphoenolpyruvate + Orthophosphate (R00199, EC 2.7.9.2). Catalysed by pyruvate, water dikinase: ppsA (H9L11_15485).
Acetoacetyl-CoA <=> (R)-3-Hydroxybutanoyl-CoA. (R)-3-Hydroxybutanoyl-CoA + NADP+ <=> Acetoacetyl-CoA + NADPH + H+ (R01977, EC 1.1.1.36). Catalysed by acetoacetyl-CoA reductase: H9L11_22945.
D-Fructose 6-phosphate => D-Fructose 1,6-bisphosphate. ATP + D-Fructose 6-phosphate <=> ADP + D-Fructose 1,6-bisphosphate (R00756, EC 2.7.1.11). Catalysed by 6-phosphofructokinase 1: pfkA (H9L11_05530).
(S)-Malate <=> Pyruvate. (S)-Malate + NAD+ <=> Pyruvate + CO2 + NADH + H+ (R00214, EC 1.1.1.38). Catalysed by malate dehydrogenase (oxaloacetate-decarboxylating): H9L11_13135.
Acetate => Acetyl-CoA. ATP + Acetate + CoA <=> AMP + Diphosphate + Acetyl-CoA (R00235, EC 6.2.1.1). Catalysed by acetyl-CoA synthetase: acs (H9L11_05640).
Formate + Tetrahydrofolate => 10-Formyltetrahydrofolate. Tetrahydrofolate + Formate + ATP <=> ADP + Orthophosphate + 10-Formyltetrahydrofolate (R00943, EC 6.3.4.3). Catalysed by formate--tetrahydrofolate ligase: H9L11_21365.
10-Formyltetrahydrofolate => 5,10-Methenyltetrahydrofolate. 5,10-Methenyltetrahydrofolate + H2O <=> 10-Formyltetrahydrofolate + H+ (R01655, EC 3.5.4.9). Catalysed by methylenetetrahydrofolate dehydrogenase (NADP+) / methenyltetrahydrofolate cyclohydrolase: folD (H9L11_11415).
5,10-Methenyltetrahydrofolate => 5,10-Methylenetetrahydrofolate. 5,10-Methylenetetrahydrofolate + NADP+ <=> 5,10-Methenyltetrahydrofolate + NADPH (R01220, EC 1.5.1.5). Catalysed by methylenetetrahydrofolate dehydrogenase (NADP+) / methenyltetrahydrofolate cyclohydrolase: folD.
5,10-Methylenetetrahydrofolate => 5-Methyltetrahydrofolate. 5-Methyltetrahydrofolate + NAD+ <=> 5,10-Methylenetetrahydrofolate + NADH + H+ (R07168, EC 1.5.1.54). Catalysed by methylenetetrahydrofolate reductase (NADH): metF (H9L11_05035).
3-Oxopropanoate => Acetyl-CoA. 3-Oxopropanoate + CoA + NAD+ <=> Acetyl-CoA + CO2 + NADH + H+ (R00705, EC 1.2.1.18, 1.2.1.27). Catalysed by malonate-semialdehyde dehydrogenase (acetylating) / methylmalonate-semialdehyde dehydrogenase: H9L11_20055, H9L11_22240.
3-Oxopropanoate => Acetyl-CoA. 3-Oxopropanoate + CoA + NADP+ <=> Acetyl-CoA + CO2 + NADPH + H+ (R00706, EC 1.2.1.18). Catalysed by malonate-semialdehyde dehydrogenase (acetylating) / methylmalonate-semialdehyde dehydrogenase: H9L11_20055, H9L11_22240.
2-Dehydro-3-deoxy-D-gluconate => 2-Dehydro-3-deoxy-6-phospho-D-gluconate. ATP + 2-Dehydro-3-deoxy-D-gluconate <=> ADP + 2-Dehydro-3-deoxy-6-phospho-D-gluconate (R01541, EC 2.7.1.45). Catalysed by 2-dehydro-3-deoxygluconokinase: H9L11_20320.
(S)-Malate <=> Pyruvate + CO2. (S)-Malate + NADP+ <=> Pyruvate + CO2 + NADPH + H+ (R00216, EC 1.1.1.40). Catalysed by malate dehydrogenase (oxaloacetate-decarboxylating)(NADP+): H9L11_05055.
D-Ribose 5-phosphate <=> 5-Phospho-alpha-D-ribose 1-diphosphate. ATP + D-Ribose 5-phosphate <=> AMP + 5-Phospho-alpha-D-ribose 1-diphosphate (R01049, EC 2.7.6.1). Catalysed by ribose-phosphate pyrophosphokinase: H9L11_10780.
Isocitrate => Glyoxylate. Isocitrate <=> Succinate + Glyoxylate (R00479, EC 4.1.3.1). Catalysed by isocitrate/methylisocitrate lyase: aceA.
Pyruvate => Acetyl-CoA. Pyruvate + CoA + NAD+ <=> Acetyl-CoA + CO2 + NADH + H+ (R00209, EC 1.2.1.104). Catalysed by pyruvate dehydrogenase E1 component: aceE (H9L11_03650); dihydrolipoyl dehydrogenase: lpdA, H9L11_04990; pyruvate dehydrogenase E2 component (dihydrolipoyllysine-residue acetyltransferase): aceF (H9L11_03645).
Crotonoyl-CoA => Butanoyl-CoA. Butanoyl-CoA + NAD+ <=> Crotonoyl-CoA + NADH + H+ (R01171, EC 1.3.1.44). Catalysed by enoyl-[acyl-carrier protein] reductase / trans-2-enoyl-CoA reductase (NAD+): H9L11_13010, H9L11_21180.
2-Oxoglutarate => Succinyl-CoA. 2-Oxoglutarate + CoA + NAD+ <=> Succinyl-CoA + CO2 + NADH + H+ (R08549, EC 1.2.1.105). Catalysed by 2-oxoglutarate dehydrogenase E1 component: sucA; dihydrolipoyl dehydrogenase: lpdA, H9L11_04990; 2-oxoglutarate dehydrogenase E2 component (dihydrolipoamide succinyltransferase): odhB.
alpha-D-Glucose 6-phosphate <=> beta-D-Fructose 6-phosphate (R02740, EC 5.3.1.9). Catalysed by glucose-6-phosphate isomerase: pgi.
L-Serine => Ammonia + Pyruvate. L-Serine <=> Pyruvate + Ammonia (R00220, EC 4.3.1.17, 4.3.1.19). Catalysed by L-serine dehydratase: H9L11_00660, H9L11_15990, H9L11_17715; threonine dehydratase: ilvA (H9L11_06750).
Formate => CO2. Formate + NAD+ <=> H+ + CO2 + NADH (R00519, EC 1.17.1.9). Catalysed by formate dehydrogenase major subunit: H9L11_14580, fdhF (H9L11_19325); formate dehydrogenase iron-sulfur subunit: H9L11_14585; formate dehydrogenase subunit gamma: H9L11_14590.
D-Gluconic acid => 6-Phospho-D-gluconate. ATP + D-Gluconic acid <=> ADP + 6-Phospho-D-gluconate (R01737, EC 2.7.1.12). Catalysed by gluconokinase: H9L11_07145.
Formaldehyde => Formate. S-Formylglutathione + H2O <=> Formate + Glutathione (R00527, EC 3.1.2.12). Catalysed by S-formylglutathione hydrolase: fghA (H9L11_16910).
Formaldehyde => Formate. S-(Hydroxymethyl)glutathione + NAD+ <=> S-Formylglutathione + NADH + H+ (R06983, EC 1.1.1.284). Catalysed by S-(hydroxymethyl)glutathione dehydrogenase / alcohol dehydrogenase: H9L11_16905.

Modules complete in this genome:
Serine biosynthesis, glycerate-3P => serine (M00020)
Cysteine biosynthesis, serine => cysteine (M00021)
Citrate cycle, first carbon oxidation, oxaloacetate => 2-oxoglutarate (M00010)
Citrate cycle, second carbon oxidation, 2-oxoglutarate => oxaloacetate (M00011)
Glyoxylate cycle (M00012)
Glycolysis, core module involving three-carbon compounds (M00002)
Pentose phosphate pathway (Pentose phosphate cycle) (M00004)
PRPP biosynthesis, ribose-5P => PRPP (M00005)
Pentose phosphate pathway, oxidative phase, glucose-6P => ribulose-5P (M00006)
Pentose phosphate pathway, non-oxidative phase, fructose-6P => ribose-5P (M00007)
Entner-Doudoroff pathway, glucose-6P => glyceraldehyde-3P + pyruvate (M00008)
Citrate cycle (TCA cycle, Krebs cycle) (M00009)
Glycine cleavage system (M00621)
Phosphate acetyltransferase-acetate kinase pathway, acetyl-CoA => acetate (M00579)
CAM (Crassulacean acid metabolism), dark (M00168)
Pyruvate oxidation, pyruvate => acetyl-CoA (M00307)
Methylcitrate cycle (M00982)
